One subsystem of Phenylobacterium-zucineum (paromita98/RECONSTRUCTION-OF-GENOME-SCALE-METABOLIC-MODEL), a genome-scale metabolic model of Phenylobacterium zucineum: 5 reactions and 3 genes.

reaction | equation | compartment | EC | gene rule | PMID
dTTP:alpha-D-glucose-1-phosphate thymidylyltransferase | Glucose-1-phosphate + TTP <=> PPi + dTDPglucose | cytosol | 2.7.7.24 | NC_011144_1_3745952_3746815 | -
dTDPglucose 4,6-hydro-lyase | dTDPglucose => H2O + dTDP-4-oxo-6-deoxy-D-glucose | cytosol | 4.2.1.46 | NC_011144_1_3743992_3745023 | -
dTDP-4-dehydro-6-deoxy-alpha-D-glucopyranose:dTDP-3-dehydro-6-deoxy-alpha-D-glucopyranose isomerase | dTDP-4-oxo-6-deoxy-D-glucose <=> dTDP-3-oxo-6-deoxy-alpha-D-glucose | cytosol | 5.3.2.4 | - | -
dTDP-3-amino-3,6-dideoxy-alpha-D-glucopyranose:2-oxoglutarate aminotransferase | L-Glutamate + dTDP-3-oxo-6-deoxy-D-glucose <=> 2-Oxoglutarate + dTDP-3-amino-3,6-dideoxy-D-glucose | cytosol | 2.6.1.89 | NC_011144_1_7187_8146 | -
S-adenosyl-L-methionine:dTDP-3-amino-3,6-dideoxy-alpha-D-glucopyranose 3-N,N-dimethyltransferase | 2 S-Adenosyl-L-methionine + dTDP-3-amino-3,6-dideoxy-D-glucose => 2 H+ + 2 S-Adenosyl-homocysteine + dTDP-D-mycaminose | cytosol | 2.1.1.235 | - | -

Genes: NC_011144_1_3745952_3746815, NC_011144_1_3743992_3745023, NC_011144_1_7187_8146

Subsystem: dTDP-alpha-D-mycaminose biosynthesis